Phosphatidylcholine Biosynthesis PC(20:4(8Z,11Z,14Z,17Z)/22:0) (SMP0080801, PW081817)

Organism: Bos taurus
Category: Metabolite Pathway / Metabolic
Propagated by homology from SMP0014757

Reactions
1. PS(20:4(8Z,11Z,14Z,17Z)/22:0) => Carbon dioxide + PE(20:4(8Z,11Z,14Z,17Z)/22:0); enzyme: Phosphatidylserine decarboxylase proenzyme, mitochondrial (PISD)
2. Transport: PE(20:4(8Z,11Z,14Z,17Z)/22:0) [Mitochondrial Inner Membrane] => PE(20:4(8Z,11Z,14Z,17Z)/22:0) [Mitochondrial membrane]
3. Transport: PE(20:4(8Z,11Z,14Z,17Z)/22:0) [Endoplasmic Reticulum Membrane] => PE(20:4(8Z,11Z,14Z,17Z)/22:0) [Mitochondrial membrane]
4. PE(20:4(8Z,11Z,14Z,17Z)/22:0) + S-Adenosylmethionine => S-Adenosylhomocysteine + PE-NMe(20:4(8Z,11Z,14Z,17Z)/22:0); enzyme: Phosphatidylethanolamine N-methyltransferase (PEMT)
5. PE-NMe(20:4(8Z,11Z,14Z,17Z)/22:0) + S-Adenosylmethionine => S-Adenosylhomocysteine + PE-NMe2(20:4(8Z,11Z,14Z,17Z)/22:0); enzyme: Phosphatidylethanolamine N-methyltransferase (PEMT); EC 2.1.1.71
6. S-Adenosylmethionine + PE-NMe2(20:4(8Z,11Z,14Z,17Z)/22:0) => S-Adenosylhomocysteine + PC(20:4(8Z,11Z,14Z,17Z)/22:0); enzyme: Phosphatidylethanolamine N-methyltransferase (PEMT); EC 2.1.1.71
7. Transport: PC(20:4(8Z,11Z,14Z,17Z)/22:0) [Endoplasmic Reticulum Membrane] => PC(20:4(8Z,11Z,14Z,17Z)/22:0) [Mitochondrial membrane]
8. Ethanolamine + Adenosine triphosphate => Adenosine diphosphate + Hydrogen Ion + O-Phosphoethanolamine; enzyme: Choline kinase alpha (CHKA); EC 2.7.1.82
9. Cytidine triphosphate + O-Phosphoethanolamine => CDP-Ethanolamine + Pyrophosphate; enzyme: Ethanolamine-phosphate cytidylyltransferase (PCYT2); EC 2.7.7.14
10. CDP-Ethanolamine + DG(20:4(8Z,11Z,14Z,17Z)/22:0/0:0) => Cytidine monophosphate + PE(20:4(8Z,11Z,14Z,17Z)/22:0); enzyme: Ethanolaminephosphotransferase 1 (SELENOI)
11. Choline + Adenosine triphosphate => Adenosine diphosphate + Phosphorylcholine; enzyme: Choline kinase alpha (CHKA)
12. Cytidine triphosphate + Phosphorylcholine => CDP-Choline + Pyrophosphate; enzyme: Ethanolamine-phosphate cytidylyltransferase (PCYT2); EC 2.7.7.15
13. CDP-Choline + DG(20:4(8Z,11Z,14Z,17Z)/22:0/0:0) => Cytidine monophosphate + Hydrogen Ion + PC(20:4(8Z,11Z,14Z,17Z)/22:0); enzyme: Ethanolaminephosphotransferase 1 (SELENOI)

Proteins
Phosphatidylethanolamine N-methyltransferase (PEMT, Q7YRH6); Phosphatidylserine decarboxylase proenzyme, mitochondrial (PISD, Q58DH2); Ethanolamine-phosphate cytidylyltransferase (PCYT2, Q5EA75); Choline kinase alpha (CHKA, F1MI39); Ethanolaminephosphotransferase 1 (SELENOI, Q17QM4)

Metabolites
Adenosine diphosphate; Adenosine triphosphate; CDP-Choline; CDP-Ethanolamine; Carbon dioxide; Choline; Cytidine monophosphate; Cytidine triphosphate; DG(20:4(8Z,11Z,14Z,17Z)/22:0/0:0); Ethanolamine; Hydrogen Ion; O-Phosphoethanolamine; PC(20:4(8Z,11Z,14Z,17Z)/22:0); PE(20:4(8Z,11Z,14Z,17Z)/22:0); PE-NMe(20:4(8Z,11Z,14Z,17Z)/22:0); PE-NMe2(20:4(8Z,11Z,14Z,17Z)/22:0); PS(20:4(8Z,11Z,14Z,17Z)/22:0); Phosphorylcholine; Pyrophosphate; S-Adenosylhomocysteine; S-Adenosylmethionine

Description
Phosphatidylcholines (PC) are a class of phospholipids that incorporate a phosphocholine headgroup into a diacylglycerol backbone. They are the most abundant phospholipid in eukaryotic cell membranes and has both structural and signalling roles. In eukaryotes, there exist two phosphatidylcholine biosynthesis pathways: the Kennedy pathway and the methylation pathway. The Kennedy pathway begins with the direct phosphorylation of free choline into phosphocholine followed by conversion into CDP-choline and subsequently phosphatidylcholine. It is the major synthesis route in animals. The methylation pathway involves the 3 successive methylations of phosphatidylethanolamine to form phosphatidylcholine. The first reaction of the Kennedy pathway involves the cytosol-localized enzyme choline/ethanolamine kinase catalyzing the conversion of choline into phosphocholine. Second, choline-phosphate cytidylyltransferase, localized to the endoplasmic reticulum membrane, catalyzes the conversion of phosphocholine to CDP-choline. Last, choline/ethanolaminephosphotransferase catalyzes phosphatidylcholine biosynthesis from CDP-choline. It requires either magnesium or manganese ions as cofactors. A parallel Kennedy pathway forms phosphatidylethanolamine from ethanolamine - the only difference being a different enzyme, ethanolamine-phosphate cytidylyltransferase, catalyzing the second step. Phosphatidylethanolamine is also synthesized from phosphatidylserine in the mitochondrial membrane by phosphatidylserine decarboxylase. Phosphatidylethanolamine funnels into the methylation pathway in which phosphatidylethanolamine N-methyltransferase (PEMT) then catalyzes three sequential N-methylation steps to convert phosphatidylethanolamine to phosphatidylcholine. PEMT uses S-adenosyl-L-methionine as a methyl donor.

References
PMID 16305752, PMID 19393038, PMID 6859873